One subsystem of SRR9220299.asm1 (Gibbons-Lab/2021_microbiome_course_data), a genome-scale metabolic model of an organism or community that the file does not name: 96 reactions and 10 genes.
The model file names no subsystems; reactions are grouped by the subsystem or pathway that their identifiers have in BiGG, VMH, KEGG or MetaCyc, so a group may be only a fragment of its pathway.

reaction | equation | compartment | EC | gene rule | PMID
2-acyl-glycerophospho-ethanolamine acyltransferase (n-C14:0) | 2-Acyl-sn-glycero-3-phosphoethanolamine (n-C14:0) + ATP + Tetradecanoate (n-C14:0) => AMP + Phosphatidylethanolamine (ditetradecanoyl, n-C14:0) + Diphosphate | cytosol | - | k141_243_160 | -
2-acyl-glycerophospho-ethanolamine acyltransferase (n-C16:0) | 2-Acyl-sn-glycero-3-phosphoethanolamine (n-C16:0) + ATP + Hexadecanoate (n-C16:0) => AMP + Phosphatidylethanolamine (dihexadecanoyl, n-C16:0) + Diphosphate | cytosol | 2.3.1.40 | k141_243_160 | -
2-acyl-glycerophospho-ethanolamine acyltransferase (n-C18:0) | 2-Acyl-sn-glycero-3-phosphoethanolamine (n-C18:0) + ATP + Octadecanoate (n-C18:0) => AMP + Phosphatidylethanolamine (dioctadecanoyl, n-C18:0) + Diphosphate | cytosol | 2.3.1.40 | k141_243_160 | -
2-acyl-glycerophospho-ethanolamine acyltransferase (n-C18:1) | 2-Acyl-sn-glycero-3-phosphoethanolamine (n-C18:1) + ATP + Octadecenoate (n-C18:1) => AMP + Phosphatidylethanolamine (dioctadec-11-enoyl, n-C18:1) + Diphosphate | cytosol | - | k141_243_160 | -
2-acyl-glycerophospho-glycerol acyltransferase (n-C14:0) | 2-Acyl-sn-glycero-3-phosphoglycerol (n-C14:0) + ATP + Tetradecanoate (n-C14:0) => AMP + Phosphatidylglycerol (ditetradecanoyl, n-C14:0) + Diphosphate | cytosol | - | k141_243_160 | -
2-acyl-glycerophospho-glycerol acyltransferase (n-C16:0) | 2-Acyl-sn-glycero-3-phosphoglycerol (n-C16:0) + ATP + Hexadecanoate (n-C16:0) => AMP + Phosphatidylglycerol (dihexadecanoyl, n-C16:0) + Diphosphate | cytosol | - | k141_243_160 | -
Cardiolipin synthase (n-C16:0) | 2 Phosphatidylglycerol (dihexadecanoyl, n-C16:0) <=> Cardiolipin (tetrahexadecanoyl, n-C16:0) + Glycerol | cytosol | - | - | -
CLS | CDP-1,2-dihexadecanoylglycerol + Phosphatidylglycerol (dihexadecanoyl, n-C16:0) <=> Cardiolipin (tetrahexadecanoyl, n-C16:0) + CMP + H+ | cytosol | - | - | -
2-acyl-glycerophospho-glycerol acyltransferase (n-C18:0) | 2-Acyl-sn-glycero-3-phosphoglycerol (n-C18:0) + ATP + Octadecanoate (n-C18:0) => AMP + Phosphatidylglycerol (dioctadecanoyl, n-C18:0) + Diphosphate | cytosol | - | k141_243_160 | -
2-acyl-glycerophospho-glycerol acyltransferase (n-C18:1) | 2-Acyl-sn-glycero-3-phosphoglycerol (n-C18:1) + ATP + Octadecenoate (n-C18:1) => AMP + Phosphatidylglycerol (dioctadec-11-enoyl, n-C18:1) + Diphosphate | cytosol | - | k141_243_160 | -
Acyl-(acyl carrier protein):phosphate acyltransferase (C12:0) | Dodecanoyl-ACP (n-C12:0ACP) + H+ + Phosphate => Acyl carrier protein + Dodecanoly-phosphate (n-C12:0) | cytosol | - | - | -
Acylphosphatase (C12:0) | Dodecanoly-phosphate (n-C12:0) + H2O => Dodecanoate (n-C12:0) + 2 H+ + Phosphate | cytosol | - | k141_205_3 | -
2-acyl-glycerophospho-ethanolamine acyltransferase (n-C12:0) | 2-Acyl-sn-glycero-3-phosphoethanolamine (n-C12:0) + ATP + Dodecanoate (n-C12:0) => AMP + Phosphatidylethanolamine (didodecanoyl, n-C12:0) + Diphosphate | cytosol | - | k141_243_160 | -
2-acyl-glycerophospho-glycerol acyltransferase (n-C12:0) | 2-Acyl-sn-glycero-3-phosphoglycerol (n-C12:0) + ATP + Dodecanoate (n-C12:0) => AMP + Phosphatidylglycerol (didodecanoyl, n-C12:0) + Diphosphate | cytosol | - | k141_243_160 | -
Acyl-(acyl carrier protein):phosphate acyltransferase (C14:1) | H+ + Phosphate + Cis-tetradec-7-enoyl-[acyl-carrier protein] (n-C14:1) => Acyl carrier protein + Tetradecanoyl-phosphate (n-C14:1) | cytosol | - | - | -
Acylphosphatase (C14:1) | H2O + Tetradecanoyl-phosphate (n-C14:1) => 2 H+ + Phosphate + Tetradecenoate (n-C14:1) | cytosol | - | k141_205_3 | -
2-acyl-glycerophospho-ethanolamine acyltransferase (n-C14:1) | 2-Acyl-sn-glycero-3-phosphoethanolamine (n-C14:1) + ATP + Tetradecenoate (n-C14:1) => AMP + Phosphatidylethanolamine (ditetradec-7-enoyl, n-C14:1) + Diphosphate | cytosol | - | k141_243_160 | -
2-acyl-glycerophospho-glycerol acyltransferase (n-C14:1) | 2-Acyl-sn-glycero-3-phosphoglycerol (n-C14:1) + ATP + Tetradecenoate (n-C14:1) => AMP + Phosphatidylglycerol (ditetradec-7-enoyl, n-C14:1) + Diphosphate | cytosol | - | k141_243_160 | -
Acyl-(acyl carrier protein):phosphate acyltransferase (C16:1) | H+ + Cis-hexadec-9-enoyl-[acyl-carrier protein] (n-C16:1) + Phosphate => Acyl carrier protein + Hexadecanoyl-phosphate (n-C16:1) | cytosol | - | - | -
Acylphosphatase (C16:1) | H2O + Hexadecanoyl-phosphate (n-C16:1) => 2 H+ + Hexadecenoate (n-C16:1) + Phosphate | cytosol | - | k141_205_3 | -
2-acyl-glycerophospho-ethanolamine acyltransferase (n-C16:1) | 2-Acyl-sn-glycero-3-phosphoethanolamine (n-C16:1) + ATP + Hexadecenoate (n-C16:1) => AMP + Phosphatidylethanolamine (dihexadec-9enoyl, n-C16:1) + Diphosphate | cytosol | - | k141_243_160 | -
2-acyl-glycerophospho-glycerol acyltransferase (n-C16:1) | 2-Acyl-sn-glycero-3-phosphoglycerol (n-C16:1) + ATP + Hexadecenoate (n-C16:1) => AMP + Phosphatidylglycerol (dihexadec-9-enoyl, n-C16:1) + Diphosphate | cytosol | - | k141_243_160 | -
Aldose reductase (acetol) | Acetol cytosol + H+ + Nicotinamide adenine dinucleotide - reduced => (R)-Propane-1,2-diol + Nicotinamide adenine dinucleotide | cytosol | - | k141_335_16 | -
Diacylglycerol kinase (n-C14:0) | 1,2-Diacyl-sn-glycerol (ditetradecanoyl, n-C14:0) + ATP => ADP + H+ + 1,2-ditetradecanoyl-sn-glycerol 3-phosphate | cytosol | - | - | -
CDP-diacylglycerol synthetase (n-C14:0) | CTP + H+ + 1,2-ditetradecanoyl-sn-glycerol 3-phosphate => CDP-1,2-ditetradecanoylglycerol + Diphosphate | cytosol | 2.7.7.41 | k141_327_20 | -
Phosphatidylglycerol synthase (n-C14:0) | CDP-1,2-ditetradecanoylglycerol + Glycerol 3-phosphate => CMP + H+ + Phosphatidylglycerophosphate (ditetradecanoyl, n-C14:0) | cytosol | - | k141_100_49 or k141_245_11 | -
Diacylglycerol kinase (n-C14:1) | 1,2-Diacyl-sn-glycerol (ditetradec-7-enoyl, n-C14:1) + ATP => ADP + H+ + 1,2-ditetradec-7-enoyl-sn-glycerol 3-phosphate | cytosol | - | - | -
CDP-diacylglycerol synthetase (n-C14:1) | CTP + H+ + 1,2-ditetradec-7-enoyl-sn-glycerol 3-phosphate => CDP-1,2-ditetradec-7-enoylglycerol + Diphosphate | cytosol | 2.7.7.41 | k141_327_20 | -
Phosphatidylglycerol synthase (n-C14:1) | CDP-1,2-ditetradec-7-enoylglycerol + Glycerol 3-phosphate => CMP + H+ + Phosphatidylglycerophosphate (ditetradec-7-enoyl, n-C14:1) | cytosol | - | k141_100_49 or k141_245_11 | -
Diacylglycerol kinase (n-C16:0) | 1,2-Diacyl-sn-glycerol (dihexadecanoyl, n-C16:0) + ATP => ADP + H+ + 1,2-dihexadecanoyl-sn-glycerol 3-phosphate | cytosol | 2.7.1.107 | k141_328_41 | -
CDP-diacylglycerol synthetase (n-C16:0) | CTP + H+ + 1,2-dihexadecanoyl-sn-glycerol 3-phosphate => CDP-1,2-dihexadecanoylglycerol + Diphosphate | cytosol | 2.7.7.41 | k141_327_20 | -
CDP-Diacylglycerol pyrophostatase (n-C16:0) | CDP-1,2-dihexadecanoylglycerol + H2O => CMP + 2 H+ + 1,2-dihexadecanoyl-sn-glycerol 3-phosphate | cytosol | 3.6.1.26 | - | -
Phosphatidylglycerol synthase (n-C16:0) | CDP-1,2-dihexadecanoylglycerol + Glycerol 3-phosphate => CMP + H+ + Phosphatidylglycerophosphate (dihexadecanoyl, n-C16:0) | cytosol | 2.7.8.5 | k141_100_49 or k141_245_11 | -
Diacylglycerol kinase (n-C16:1) | 1,2-Diacyl-sn-glycerol (dihexadec-9-enoyl, n-C16:1) + ATP => ADP + H+ + 1,2-dihexadec-9-enoyl-sn-glycerol 3-phosphate | cytosol | - | - | -
CDP-diacylglycerol synthetase (n-C16:1) | CTP + H+ + 1,2-dihexadec-9-enoyl-sn-glycerol 3-phosphate => CDP-1,2-dihexadec-9-enoylglycerol + Diphosphate | cytosol | 2.7.7.41 | k141_327_20 | -
Phosphatidylglycerol synthase (n-C16:1) | CDP-1,2-dihexadec-9-enoylglycerol + Glycerol 3-phosphate => CMP + H+ + Phosphatidylglycerophosphate (dihexadec-9-enoyl, n-C16:1) | cytosol | 2.7.8.5 | k141_100_49 or k141_245_11 | -
Diacylglycerol kinase (n-C18:0) | 1,2-Diacyl-sn-glycerol (dioctadecanoyl, n-C18:0) + ATP => ADP + H+ + 1,2-dioctadecanoyl-sn-glycerol 3-phosphate | cytosol | - | - | -
CDP-diacylglycerol synthetase (n-C18:0) | CTP + H+ + 1,2-dioctadecanoyl-sn-glycerol 3-phosphate => CDP-1,2-dioctadecanoylglycerol + Diphosphate | cytosol | 2.7.7.41 | k141_327_20 | -
Phosphatidylglycerol synthase (n-C18:0) | CDP-1,2-dioctadecanoylglycerol + Glycerol 3-phosphate => CMP + H+ + Phosphatidylglycerophosphate (dioctadecanoyl, n-C18:0) | cytosol | 2.7.8.5 | k141_100_49 or k141_245_11 | -
Diacylglycerol kinase (n-C18:1) | 1,2-Diacyl-sn-glycerol (dioctadec-11-enoyl, n-C18:1) + ATP => ADP + H+ + 1,2-dioctadec-11-enoyl-sn-glycerol 3-phosphate | cytosol | - | - | -
CDP-diacylglycerol synthetase (n-C18:1) | CTP + H+ + 1,2-dioctadec-11-enoyl-sn-glycerol 3-phosphate => CDP-1,2-dioctadec-11-enoylglycerol + Diphosphate | cytosol | 2.7.7.41 | k141_327_20 | -
Phosphatidylglycerol synthase (n-C18:1) | CDP-1,2-dioctadec-11-enoylglycerol + Glycerol 3-phosphate => CMP + H+ + Phosphatidylglycerophosphate (dioctadec-11-enoyl, n-C18:1) | cytosol | 2.7.8.5 | k141_100_49 or k141_245_11 | -
Glycerol 3 phosphate dehydrogenase  NAD | Dihydroxyacetone phosphate + H+ + Nicotinamide adenine dinucleotide - reduced <=> Glycerol 3-phosphate + Nicotinamide adenine dinucleotide | cytosol | 1.1.1.8, 1.1.1.94 | k141_243_80 | -
Glycerol-3-phosphate acyltransferase (C12:0) | Dodecanoyl-ACP (n-C12:0ACP) + Glycerol 3-phosphate => 1-dodecanoyl-sn-glycerol 3-phosphate + Acyl carrier protein | cytosol | 2.3.1.15 | - | -
1-tetradecanoyl-sn-glycerol 3-phosphate O-acyltransferase (n-C12:0) | 1-dodecanoyl-sn-glycerol 3-phosphate + Dodecanoyl-ACP (n-C12:0ACP) => Acyl carrier protein + 1,2-didodecanoyl-sn-glycerol 3-phosphate | cytosol | 2.3.1.51 | k141_100_36 | -
CDP-diacylglycerol synthetase (n-C12:0) | CTP + H+ + 1,2-didodecanoyl-sn-glycerol 3-phosphate => CDP-1,2-didodecanoylglycerol + Diphosphate | cytosol | 2.7.7.41 | k141_327_20 | -
Phosphatidylglycerol synthase (n-C12:0) | CDP-1,2-didodecanoylglycerol + Glycerol 3-phosphate => CMP + H+ + Phosphatidylglycerophosphate (didodecanoyl, n-C12:0) | cytosol | 2.7.8.5 | k141_100_49 or k141_245_11 | -
Glycerol-3-phosphate acyltransferase (C14:1) | Glycerol 3-phosphate + Cis-tetradec-7-enoyl-[acyl-carrier protein] (n-C14:1) => 1-tetradec-7-enoyl-sn-glycerol 3-phosphate + Acyl carrier protein | cytosol | 2.3.1.15 | - | -
1-tetradec-7-enoyl-sn-glycerol 3-phosphate O-acyltransferase (n-C14:1) | 1-tetradec-7-enoyl-sn-glycerol 3-phosphate + Cis-tetradec-7-enoyl-[acyl-carrier protein] (n-C14:1) => Acyl carrier protein + 1,2-ditetradec-7-enoyl-sn-glycerol 3-phosphate | cytosol | 2.3.1.51 | k141_100_36 | -
Glycerol-3-phosphate acyltransferase (C16:1) | Glycerol 3-phosphate + Cis-hexadec-9-enoyl-[acyl-carrier protein] (n-C16:1) => 1-hexadec-9-enoyl-sn-glycerol 3-phosphate + Acyl carrier protein | cytosol | 2.3.1.15 | - | -
1-hexadec-7-enoyl-sn-glycerol 3-phosphate O-acyltransferase (n-C16:1) | 1-hexadec-9-enoyl-sn-glycerol 3-phosphate + Cis-hexadec-9-enoyl-[acyl-carrier protein] (n-C16:1) => Acyl carrier protein + 1,2-dihexadec-9-enoyl-sn-glycerol 3-phosphate | cytosol | 2.3.1.51 | k141_100_36 | -
Glycerophosphodiester phosphodiesterase (Glycerophosphocholine) | Sn-Glycero-3-phosphocholine + H2O => Choline + Glycerol 3-phosphate + H+ | cytosol | 3.1.4.2, 3.1.4.46 | k141_223_13 | -
Glycerophosphodiester phosphodiesterase (Glycerophosphoethanolamine) | Sn-Glycero-3-phosphoethanolamine + H2O => Ethanolamine + Glycerol 3-phosphate + H+ | cytosol | 3.1.4.2, 3.1.4.46 | k141_223_13 | -
Glycerophosphodiester phosphodiesterase (Glycerophosphoserine) | Glycerophosphoserine + H2O => Glycerol 3-phosphate + H+ + L-Serine | cytosol | 3.1.4.46 | k141_223_13 | -
Glycerophosphodiester phosphodiesterase (Glycerophosphoinositol) | Sn-Glycero-3-phospho-1-inositol + H2O => Glycerol 3-phosphate + H+ + Myo-Inositol | cytosol | 3.1.4.44 | k141_223_13 | -
Lysophospholipase L2 (2-acylglycerophosphoglycerol, n-C14:1) | 2-Acyl-sn-glycero-3-phosphoglycerol (n-C14:1) + H2O => Glycerophosphoglycerol + H+ + Tetradecenoate (n-C14:1) | cytosol | - | - | -
Glycerophosphodiester phosphodiesterase (Glycerophosphoglycerol) | Glycerophosphoglycerol + H2O => Glycerol 3-phosphate + Glycerol + H+ | cytosol | 3.1.4.46 | k141_223_13 | -
Lysophospholipase L2 (2-acylglycerophosphoglycerol, n-C16:1) | 2-Acyl-sn-glycero-3-phosphoglycerol (n-C16:1) + H2O => Glycerophosphoglycerol + H+ + Hexadecenoate (n-C16:1) | cytosol | - | - | -
Phosphatidate phosphatase (periplasmic, n-C14:1) | H2O + 1,2-ditetradec-7-enoyl-sn-glycerol 3-phosphate => 1,2-Diacyl-sn-glycerol (ditetradec-7-enoyl, n-C14:1) + Phosphate | periplasm | - | - | -
Phosphatidate phosphatase (periplasmic, n-C16:0) | H2O + 1,2-dihexadecanoyl-sn-glycerol 3-phosphate => 1,2-Diacyl-sn-glycerol (dihexadecanoyl, n-C16:0) + Phosphate | periplasm | 3.1.3.4 | - | -
Phosphatidate phosphatase (periplasmic, n-C16:1) | H2O + 1,2-dihexadec-9-enoyl-sn-glycerol 3-phosphate => 1,2-Diacyl-sn-glycerol (dihexadec-9-enoyl, n-C16:1) + Phosphate | periplasm | - | - | -
Phosphatidylglycerol phosphate phosphatase (periplasm, n-C14:0) | H2O + Phosphatidylglycerophosphate (didodecanoyl, n-C12:0) => Phosphatidylglycerol (didodecanoyl, n-C12:0) + Phosphate | periplasm | 3.1.3.27 | - | -
Phospholipase A1 (phosphatidylglycerol, n-C12:0) (periplasm) | H2O + Phosphatidylglycerol (didodecanoyl, n-C12:0) => 2-Acyl-sn-glycero-3-phosphoglycerol (n-C12:0) + Dodecanoate (n-C12:0) + H+ | periplasm | - | - | -
Phospholipase A2 (phosphatidylglycerol, n-C12:0) (periplasm) | H2O + Phosphatidylglycerol (didodecanoyl, n-C12:0) => 1-Acyl-sn-glycero-3-phosphoglycerol (n-C12:0) + Dodecanoate (n-C12:0) + H+ | periplasm | - | - | -
Lysophospholipase L1 (2-acylglycerophosphoglycerol, n-C12:0) (periplasm) | 1-Acyl-sn-glycero-3-phosphoglycerol (n-C12:0) + H2O => Dodecanoate (n-C12:0) + Glycerophosphoglycerol + H+ | periplasm | - | - | -
Phosphatidylglycerol phosphate phosphatase (periplasm, n-C14:0) | H2O + Phosphatidylglycerophosphate (ditetradecanoyl, n-C14:0) => Phosphatidylglycerol (ditetradecanoyl, n-C14:0) + Phosphate | periplasm | - | - | -
Cardiolipin synthase (periplasmic, n-C14:0) | 2 Phosphatidylglycerol (ditetradecanoyl, n-C14:0) <=> Cardiolipin (tetratetradecanoyl, n-C14:0) + Glycerol | periplasm | - | - | -
Cardiolipin hydrolase (periplasm, n-C14:0) | Cardiolipin (tetratetradecanoyl, n-C14:0) + H2O => H+ + 1,2-ditetradecanoyl-sn-glycerol 3-phosphate + Phosphatidylglycerol (ditetradecanoyl, n-C14:0) | periplasm | - | - | -
Phosphatidate phosphatase (periplasmic, n-C14:0) | H2O + 1,2-ditetradecanoyl-sn-glycerol 3-phosphate => 1,2-Diacyl-sn-glycerol (ditetradecanoyl, n-C14:0) + Phosphate | periplasm | - | - | -
Phospholipase A1 (phosphatidylglycerol, n-C14:0) (periplasm) | H2O + Phosphatidylglycerol (ditetradecanoyl, n-C14:0) => 2-Acyl-sn-glycero-3-phosphoglycerol (n-C14:0) + H+ + Tetradecanoate (n-C14:0) | periplasm | - | - | -
Cardiolipin synthase (periplasmic, n-C18:0) | 2 Phosphatidylglycerol (dioctadecanoyl, n-C18:0) <=> Cardiolipin (tetraoctadecanoyl, n-C18:0) + Glycerol | periplasm | - | - | -
Cardiolipin hydrolase (periplasm, n-C18:0) | Cardiolipin (tetraoctadecanoyl, n-C18:0) + H2O => H+ + 1,2-dioctadecanoyl-sn-glycerol 3-phosphate + Phosphatidylglycerol (dioctadecanoyl, n-C18:0) | periplasm | - | - | -
Phosphatidate phosphatase (periplasmic, n-C18:0) | H2O + 1,2-dioctadecanoyl-sn-glycerol 3-phosphate => 1,2-Diacyl-sn-glycerol (dioctadecanoyl, n-C18:0) + Phosphate | periplasm | - | - | -
Phospholipase A1 (phosphatidylglycerol, n-C18:0) (periplasm) | H2O + Phosphatidylglycerol (dioctadecanoyl, n-C18:0) => 2-Acyl-sn-glycero-3-phosphoglycerol (n-C18:0) + H+ + Octadecanoate (n-C18:0) | periplasm | - | - | -
Cardiolipin synthase (periplasmic, n-C18:1) | 2 Phosphatidylglycerol (dioctadec-11-enoyl, n-C18:1) <=> Cardiolipin (tetraoctadec-11-enoyl, n-C18:1) + Glycerol | periplasm | - | - | -
Cardiolipin hydrolase (periplasm, n-C18:1) | Cardiolipin (tetraoctadec-11-enoyl, n-C18:1) + H2O => H+ + 1,2-dioctadec-11-enoyl-sn-glycerol 3-phosphate + Phosphatidylglycerol (dioctadec-11-enoyl, n-C18:1) | periplasm | - | - | -
Phosphatidate phosphatase (periplasmic, n-C18:1) | H2O + 1,2-dioctadec-11-enoyl-sn-glycerol 3-phosphate => 1,2-Diacyl-sn-glycerol (dioctadec-11-enoyl, n-C18:1) + Phosphate | periplasm | - | - | -
Phospholipase A1 (phosphatidylglycerol, n-C18:1) (periplasm) | H2O + Phosphatidylglycerol (dioctadec-11-enoyl, n-C18:1) => 2-Acyl-sn-glycero-3-phosphoglycerol (n-C18:1) + H+ + Octadecenoate (n-C18:1) | periplasm | - | - | -
Phosphatidylglycerol phosphate phosphatase (periplasm, n-C14:1) | H2O + Phosphatidylglycerophosphate (ditetradec-7-enoyl, n-C14:1) => Phosphatidylglycerol (ditetradec-7-enoyl, n-C14:1) + Phosphate | periplasm | - | - | -
Phospholipase A1 (phosphatidylglycerol, n-C14:1) (periplasm) | H2O + Phosphatidylglycerol (ditetradec-7-enoyl, n-C14:1) => 2-Acyl-sn-glycero-3-phosphoglycerol (n-C14:1) + H+ + Tetradecenoate (n-C14:1) | periplasm | - | - | -
Phosphatidylglycerol phosphate phosphatase (periplasm, n-C16:0) | H2O + Phosphatidylglycerophosphate (dihexadecanoyl, n-C16:0) => Phosphatidylglycerol (dihexadecanoyl, n-C16:0) + Phosphate | periplasm | 3.1.3.27 | - | -
Phospholipase A1 (phosphatidylglycerol, n-C16:0) (periplasm) | H2O + Phosphatidylglycerol (dihexadecanoyl, n-C16:0) => 2-Acyl-sn-glycero-3-phosphoglycerol (n-C16:0) + H+ + Hexadecanoate (n-C16:0) | periplasm | - | - | -
Phosphatidylglycerol phosphate phosphatase (periplasm, n-C16:1) | H2O + Phosphatidylglycerophosphate (dihexadec-9-enoyl, n-C16:1) => Phosphatidylglycerol (dihexadec-9-enoyl, n-C16:1) + Phosphate | periplasm | 3.1.3.27 | - | -
Phospholipase A1 (phosphatidylglycerol, n-C16:1) (periplasm) | H2O + Phosphatidylglycerol (dihexadec-9-enoyl, n-C16:1) => 2-Acyl-sn-glycero-3-phosphoglycerol (n-C16:1) + H+ + Hexadecenoate (n-C16:1) | periplasm | - | - | -
Phosphatidylglycerol phosphate phosphatase (periplasm, n-C18:0) | H2O + Phosphatidylglycerophosphate (dioctadecanoyl, n-C18:0) => Phosphatidylglycerol (dioctadecanoyl, n-C18:0) + Phosphate | periplasm | 3.1.3.27 | - | -
Phosphatidylglycerol phosphate phosphatase (periplasm, n-C18:1) | H2O + Phosphatidylglycerophosphate (dioctadec-11-enoyl, n-C18:1) => Phosphatidylglycerol (dioctadec-11-enoyl, n-C18:1) + Phosphate | periplasm | 3.1.3.27 | - | -
Phospholipase A1 (phosphatidylethanolamine, n-C12:0) (periplasm) | H2O + Phosphatidylethanolamine (didodecanoyl, n-C12:0) => 2-Acyl-sn-glycero-3-phosphoethanolamine (n-C12:0) + Dodecanoate (n-C12:0) + H+ | periplasm | - | - | -
Phospholipase A1 (phosphatidylethanolamine, n-C14:0) (periplasm) | H2O + Phosphatidylethanolamine (ditetradecanoyl, n-C14:0) => 2-Acyl-sn-glycero-3-phosphoethanolamine (n-C14:0) + H+ + Tetradecanoate (n-C14:0) | periplasm | - | - | -
Phospholipase A1 (phosphatidylethanolamine, n-C14:1) (periplasm) | H2O + Phosphatidylethanolamine (ditetradec-7-enoyl, n-C14:1) => 2-Acyl-sn-glycero-3-phosphoethanolamine (n-C14:1) + H+ + Tetradecenoate (n-C14:1) | periplasm | - | - | -
Phospholipase A1 (phosphatidylethanolamine, n-C16:0) (periplasm) | H2O + Phosphatidylethanolamine (dihexadecanoyl, n-C16:0) => 2-Acyl-sn-glycero-3-phosphoethanolamine (n-C16:0) + H+ + Hexadecanoate (n-C16:0) | periplasm | 3.1.1.32 | - | -
Phospholipase A1 (phosphatidylethanolamine, n-C16:1) (periplasm) | H2O + Phosphatidylethanolamine (dihexadec-9enoyl, n-C16:1) => 2-Acyl-sn-glycero-3-phosphoethanolamine (n-C16:1) + H+ + Hexadecenoate (n-C16:1) | periplasm | - | - | -
Phospholipase A1 (phosphatidylethanolamine, n-C18:0) (periplasm) | H2O + Phosphatidylethanolamine (dioctadecanoyl, n-C18:0) => 2-Acyl-sn-glycero-3-phosphoethanolamine (n-C18:0) + H+ + Octadecanoate (n-C18:0) | periplasm | 3.1.1.32 | - | -
Phospholipase A1 (phosphatidylethanolamine, n-C18:1) (periplasm) | H2O + Phosphatidylethanolamine (dioctadec-11-enoyl, n-C18:1) => 2-Acyl-sn-glycero-3-phosphoethanolamine (n-C18:1) + H+ + Octadecenoate (n-C18:1) | periplasm | - | - | -
Phospholipase A2 (phosphatidate, n-C12:0) (periplasm) | H2O + 1,2-didodecanoyl-sn-glycerol 3-phosphate => 1-dodecanoyl-sn-glycerol 3-phosphate + Dodecanoate (n-C12:0) + H+ | periplasm | 3.1.1.4 | - | -
Lysophospholipase L1 (2-acylglycerophosphotidate, n-C12:0) (periplasm) | 1-dodecanoyl-sn-glycerol 3-phosphate + H2O => Dodecanoate (n-C12:0) + Glycerol 3-phosphate + H+ | periplasm | 3.1.1.5 | - | -
Sulfite reductase | 5 H+ + 3 Nicotinamide adenine dinucleotide - reduced + Sulfite => 3 H2O + Hydrogen sulfide + 3 Nicotinamide adenine dinucleotide | cytosol | - | - | -

Genes: k141_243_160, k141_100_36, k141_335_16, k141_205_3, k141_328_41, k141_327_20, k141_243_80, k141_223_13, k141_100_49, k141_245_11

Subsystem: Glycerophospholipid metabolism